Sulfur metabolism in Helicobacter pylori oki102
Subsystem of 1382920.3 (emmamglass/Bacterial_Pathogens_GENRE_Database), a genome-scale metabolic model of Helicobacter pylori oki102. It holds 4 reactions and 3 genes.
The model file names no subsystems; reactions are grouped by the subsystem or pathway that their identifiers have in BiGG, VMH, KEGG or MetaCyc, so a group may be only a fragment of its pathway.
Gene identifiers with a prefix, such as capn:CBG49_08815, appear to be sequence matches in KEGG and can belong to other species.

- H2O + 3-phosphoadenylylsulfate → Phosphate + APS in the cytosol. 3'-Phospho-5'-Adenylyl Sulfate 3'-Phosphohydrolase (EC 3.1.3.7), encoded by capn:CBG49_08815.
- Methyl sulfide + H2O + mql7 ⇌ DMSO + Menaquinol in the cytosol. dimethyl sulfide:menaquinone oxidoreductase (EC 1.8.5.3), encoded by baci:B1NLA3E_19170 or dmi:Desmer_4099.
- 3 H2O + H2S + 6 Oxidizedferredoxin ⇌ 6 H+ + Sulfite + 6 Reducedferredoxin in the cytosol. Hydrogen-sulfide:ferredoxin oxidoreductase (EC 1.8.7.1), no gene assigned.
- 5 H2O + 8 Cytochrome c3+ + H2S2O3 ⇌ 2 Sulfate + 11 H+ + 8 Cytochrome c2+ in the cytosol. rxn40040_c, no gene assigned.